Glyoxylate and dicarboxylate metabolism in Escherichia coli DEC5B
Subsystem of AGORA2 Escherichia coli DEC5B, a genome-scale metabolic model of Escherichia coli DEC5B, version 2.01. It holds 20 reactions and 42 genes.

reaction | equation | compartment | EC | gene rule | PMID
2-Hydroxy-3-oxoadipate glyoxylate-lyase (carboxylating) | 2-Hydroxy-3-oxoadipate + CO2 <-> 2-Oxoglutarate + glyoxylate + H+ | cytosol | - | ECDEC5B_RS11510 | -
glyoxalate carboligase | 2 glyoxylate + H+ -> 2-Hydroxy-3-oxopropanoate + CO2 | cytosol | 4.1.1.47 | WP_001096881.1 or ECDEC5B_RS21340 | -
hydroxypyruvate isomerase | 3-hydroxypyruvate <-> 2-Hydroxy-3-oxopropanoate | cytosol | 5.3.1.22 | ECDEC5B_RS21335 or WP_000943556.1 | -
tartronate semialdehyde reductase irreversible | 2-Hydroxy-3-oxopropanoate + H+ + NADH -> D-glycerate + NAD+ | cytosol | - | (WP_001303675.1 or ECDEC5B_RS06395 or WP_000765822.1 or ECDEC5B_RS21330) or (WP_000765822.1 or ECDEC5B_RS06395 or WP_001303675.1 or ECDEC5B_RS21330) | -
Glycerate Kinase | ATP + D-glycerate -> D-Glycerate 2-phosphate + ADP + H+ | cytosol | 2.7.1.165, 2.7.1.31 | ECDEC5B_RS15115 or WP_001302086.1 or ECDEC5B_RS10805 | -
tartronate semialdehyde reductase, NADP | 2-Hydroxy-3-oxopropanoate + H+ + NADPH <-> D-glycerate + NADP+ | cytosol | 1.1.1.60 | (WP_000765822.1 or WP_001303675.1 or ECDEC5B_RS06395 or ECDEC5B_RS21330) or (WP_001303675.1 or ECDEC5B_RS06395 or WP_000765822.1 or ECDEC5B_RS21330) | -
Glyoxylate Oxidase | glyoxylate + H2O + NAD+ -> 2 H+ + NADH + oxalate(2-) | cytosol | - | WP_000153502.1 or WP_000048659.1 or WP_001075665.1 or WP_001359414.1 or WP_000115947.1 | -
Glyoxylate synthase, reversible | CoA + H+ + L-malate <-> Acetyl-CoA + glyoxylate + H2O | cytosol | 2.3.3.9 | 868156.3.3925_45.peg or 868156.3.5050_44.peg | -
Formate Dehydrogenase | Formate + NAD+ -> CO2 + NADH | cytosol | 1.2.1.2 | ECDEC5B_RS16000 or (ECDEC5B_RS16010 or ECDEC5B_RS16015) or ECDEC5B_RS16005 or ECDEC5B_RS15875 or (ECDEC5B_RS02805 or ECDEC5B_RS02810) or ECDEC5B_RS02820 or ECDEC5B_RS02815 or ECDEC5B_RS02800 | -
Glycolaldehyde dehydrogenase | glycolaldehyde + H2O + NAD+ <-> glycolate + 2 H+ + NADH | cytosol | 1.2.1.21 | ECDEC5B_RS16280 | -
Glycolate oxidase | glycolate + O2 -> glyoxylate + Hydrogen peroxide | cytosol | 1.1.3.15 | WP_000026143.1 or (ECDEC5B_RS07105 and unknown gene) | -
Glycolate oxidase | glycolate + Ubiquinone-8 -> glyoxylate + Ubiquinol-8 | cytosol | 1.1.3.15 | ECDEC5B_RS07115 and ECDEC5B_RS07105 and ECDEC5B_RS07110 | -
Glycolate oxidase | glycolate + Menaquinone 8 -> glyoxylate + Menaquinol 8 | cytosol | 1.1.3.15 | ECDEC5B_RS07110 and ECDEC5B_RS07105 and ECDEC5B_RS07115 | -
Glycolate oxidase | 2-Demethylmenaquinone 8 + glycolate -> 2-Demethylmenaquinol 8 + glyoxylate | cytosol | 1.1.3.15 | ECDEC5B_RS07115 and ECDEC5B_RS07105 and ECDEC5B_RS07110 | -
lacaldehyde reductase (S-propane-1,2-diol forming) | H+ + (S)-lactaldehyde + NADH <-> (S)-propane-1,2-diol + NAD+ | cytosol | 1.1.1.77 | (WP_000013588.1 or ECDEC5B_RS08675) or (WP_000013588.1 or ECDEC5B_RS08675) | -
Phosphoglycolate Phosphatase | 2-phosphonatoglycolate(3-) + H2O -> glycolate + phosphate | cytosol | 3.1.3.18 | WP_000032691.1 or ECDEC5B_RS05280 | -
(R,R)-tartrate carboxy-lyase (D-glycerate-forming), irreversible | H+ + L-tartrate -> CO2 + D-glycerate | cytosol | - | ECDEC5B_RS14105 and ECDEC5B_RS14105 | -
L(+)-tartrate dehydratase | L-tartrate -> H2O + Oxaloacetate | cytosol | 4.2.1.32 | ECDEC5B_RS06690 or ECDEC5B_RS06695 | -
tartrate dehydrogenase | NAD+ + L-tartrate <-> H+ + NADH + Oxaloglycolate | cytosol | 1.1.1.93 | (ECDEC5B_RS14105 and ECDEC5B_RS14105) or (ECDEC5B_RS14105 or WP_000978495.1) | -
meso-Tartaric acid:NAD+ oxidoreductase | NAD+ + meso-Tartrate <-> H+ + NADH + Oxaloglycolate | cytosol | 1.1.1.93 | (ECDEC5B_RS14105 and ECDEC5B_RS14105) or (WP_000978495.1 or ECDEC5B_RS14105) | -

Genes: ECDEC5B_RS11510, ECDEC5B_RS16000, ECDEC5B_RS16010, ECDEC5B_RS16015, ECDEC5B_RS16005, ECDEC5B_RS15875, ECDEC5B_RS02805, ECDEC5B_RS02810, ECDEC5B_RS02820, ECDEC5B_RS02815, ECDEC5B_RS02800, ECDEC5B_RS16280, WP_001096881.1, ECDEC5B_RS21340, WP_000153502.1, WP_000048659.1, WP_001075665.1, WP_001359414.1, WP_000115947.1, 868156.3.3925_45.peg, 868156.3.5050_44.peg, ECDEC5B_RS15115, WP_001302086.1, ECDEC5B_RS10805, WP_000026143.1, ECDEC5B_RS07105, ECDEC5B_RS07115, ECDEC5B_RS07110, ECDEC5B_RS21335, WP_000943556.1, WP_000013588.1, ECDEC5B_RS08675, WP_000032691.1, ECDEC5B_RS05280, ECDEC5B_RS14105, ECDEC5B_RS06690, ECDEC5B_RS06695, WP_000978495.1, WP_001303675.1, ECDEC5B_RS06395, WP_000765822.1, ECDEC5B_RS21330